Amino Acid Metabolism in an organism or community that the file does not name
Subsystem of 1252_or_mb1_mdr_rdr_dp_mb2_lib_bz_fix (JorgeAEP/JorgeEspejel_MasterThesis), a genome-scale metabolic model of an organism or community that the file does not name. It holds 26 reactions and 5 genes.
The model file names no subsystems; reactions are grouped by the subsystem or pathway that their identifiers have in BiGG, VMH, KEGG or MetaCyc, so a group may be only a fragment of its pathway.

1. Acetolactate synthase, EC 2.2.1.6
   (S)-2-Acetolactate + Thiamine diphosphate <-> Pyruvate + Hydroxy ethyl Thiamin diphosphate  (cytosol)

2. O3-Acetyl-L-serine acetate-lyase (adding hydrogen sulfide)
   O-Acetyl-L-serine + Reduced thioredoxin + Thiosulfate -> Acetate + L-Cysteine + Sulfite + Oxidized thioredoxin + H+  (cytosol)
   Genes: JKJOLH_02060

3. Gly-Cys aminopeptidase
   H2O + Gly-Cys <-> L-Cysteine + Glycine  (cytosol)
   Genes: JKJOLH_01870

4. Aminopeptidase
   Gly asn L + H2O <-> L-Asparagine + Glycine  (cytosol)
   Genes: JKJOLH_01870

5. Aminopeptidase
   Gly asp L + H2O <-> L-Aspartate + Glycine  (cytosol)
   Genes: JKJOLH_01870

6. Aminopeptidase
   Ala L asp L + H2O <-> L-Alanine + L-Aspartate  (cytosol)
   Genes: JKJOLH_01870

7. L-alanine dehydrogenase, EC 1.4.1.1
   L-Alanine + H2O + NAD+ -> H+ + NADH + Ammonium + Pyruvate  (cytosol)
   Genes: JKJOLH_02485
   Rhea 18405, 18406; KEGG R00396; MetaNetX MNXR95687

8. Aminopeptidase
   Ala-Gln + H2O <-> L-Alanine + L-Glutamine  (cytosol)
   Genes: JKJOLH_01870

9. Aminopeptidase
   H+ + H2O + Met L ala L C8H16N2O3S <-> L-Alanine + L-Methionine  (cytosol)
   Genes: JKJOLH_01870

10. Aminopeptidase
   Ala-L-Thr-L + H2O <-> L-Alanine + L-Threonine  (cytosol)
   Genes: JKJOLH_01870

11. Aminopeptidase
   L-alanylglycine + H2O <-> L-Alanine + Glycine  (cytosol)
   Genes: JKJOLH_01870

12. Aminopeptidase
   Ala L glu L + H2O <-> L-Alanine + L-Glutamate  (cytosol)
   Genes: JKJOLH_01870

13. Aminopeptidase
   Ala-Leu + H2O <-> L-Alanine + L-Leucine  (cytosol)
   Genes: JKJOLH_01870

14. Aminopeptidase
   Ala-His + H2O <-> L-Alanine + L-Histidine  (cytosol)
   Genes: JKJOLH_01870

15. Gly-Leu aminopeptidase
   H2O + Gly-Leu <-> Glycine + L-Leucine  (cytosol)
   Genes: JKJOLH_01870

16. Aminopeptidase
   Gly-Gln + H2O <-> L-Glutamine + Glycine  (cytosol)
   Genes: JKJOLH_01870

17. Aminopeptidase
   Gly glu L + H2O <-> L-Glutamate + Glycine  (cytosol)
   Genes: JKJOLH_01870

18. Ornithine transacetylase, EC 2.3.1.35
   N2-Acetyl-L-ornithine + L-Glutamate <-> N-Acetyl-L-glutamate + Ornithine  (cytosol)
   Genes: JKJOLH_01363
   Rhea 15349, 15350; KEGG R02282; MetaNetX MNXR102221

19. Aminopeptidase
   Gly-Met + H2O <-> Glycine + L-Methionine  (cytosol)
   Genes: JKJOLH_01870

20. Gly-Phe aminopeptidase
   H2O + Gly-Phe <-> Glycine + L-Phenylalanine  (cytosol)
   Genes: JKJOLH_01870

21. Gly-Try aminopeptidase
   H2O + Gly-Tyr <-> Glycine + L-Tyrosine  (cytosol)
   Genes: JKJOLH_01870

22. Aminopeptidase
   H2O + Gly pro L C7H12N2O3 -> Glycine + H+ + L-Proline  (cytosol)
   Genes: JKJOLH_01870

23. Aminopeptidase
   H2O + Lysine-glutamine-glycine tripeptide -> L-Glutamate + Glycine + L-Lysine  (cytosol)
   Genes: JKJOLH_01870

24. Aminopeptidase
   Glycine-glycine-glutamine tripeptide + H2O -> L-Glutamine + 2 Glycine  (cytosol)
   Genes: JKJOLH_01870

25. Aminopeptidase
   H2O + Serine-glutamine-glycine tripeptide -> L-Glutamate + Glycine + L-Serine  (cytosol)
   Genes: JKJOLH_01870

26. PUTA3, EC 1.2.1.88, 1.5.1.12
   L-Glutamate 5-semialdehyde + H2O + NAD+ -> L-Glutamate + 2 H+ + NADH  (cytosol)
   Genes: JKJOLH_03127
   Rhea 30235, 30236; KEGG R00245; MetaNetX MNXR103352

Genes: JKJOLH_02060, JKJOLH_02485, JKJOLH_01870, JKJOLH_01363, JKJOLH_03127